Pathway: Nucleotide metabolism - Prodigiosinella confusarubida ATCC 39006
KEGG pathway sera01232
Organism: Prodigiosinella confusarubida ATCC 39006 (Prokaryotes > Bacteria > Enterobacteria > Prodigiosinella)
Projected from a reference pathway through KEGG orthologs, so not all of it need apply to this organism.
Class: Pathway map

Deoxyribonucleotide biosynthesis, ADP/GDP/CDP/UDP => dATP/dGTP/dCTP/dUTP (module M00053, complete in this genome):
(1) ADP => dADP. dADP + Thioredoxin disulfide + H2O <=> Thioredoxin + ADP (R02017, EC 1.17.4.1). Catalysed by ribonucleoside-diphosphate reductase alpha chain: Ser39006_018725; ribonucleoside-diphosphate reductase beta chain: Ser39006_018730.
(2) dADP <=> dATP. ATP + dADP <=> ADP + dATP (R01137, EC 2.7.4.6). Catalysed by nucleoside-diphosphate kinase: Ser39006_009110.
(3) New starting compound: GDP => dGDP. dGDP + Thioredoxin disulfide + H2O <=> GDP + Thioredoxin (R02019, EC 1.17.4.1). Catalysed by ribonucleoside-diphosphate reductase alpha chain: Ser39006_018725; ribonucleoside-diphosphate reductase beta chain: Ser39006_018730.
(4) dGDP <=> dGTP. ATP + dGDP <=> ADP + dGTP (R01857, EC 2.7.4.6). Catalysed by nucleoside-diphosphate kinase: Ser39006_009110.
(5) New starting compound: CDP => dCDP. dCDP + Thioredoxin disulfide + H2O <=> Thioredoxin + CDP (R02024, EC 1.17.4.1). Catalysed by ribonucleoside-diphosphate reductase alpha chain: Ser39006_018725; ribonucleoside-diphosphate reductase beta chain: Ser39006_018730.
(6) dCDP <=> dCTP. ATP + dCDP <=> ADP + dCTP (R02326, EC 2.7.4.6). Catalysed by nucleoside-diphosphate kinase: Ser39006_009110.
(7) New starting compound: UDP <=> dUDP. dUDP + Thioredoxin disulfide + H2O <=> Thioredoxin + UDP (R02018, EC 1.17.4.1). Catalysed by ribonucleoside-diphosphate reductase alpha chain: Ser39006_018725; ribonucleoside-diphosphate reductase beta chain: Ser39006_018730.
(8) dUDP <=> dUTP. ATP + dUDP <=> ADP + dUTP (R02331, EC 2.7.4.6). Catalysed by nucleoside-diphosphate kinase: Ser39006_009110.

Pyrimidine deoxyribonucleotide biosynthesis, UDP => dTTP (module M00938, complete in this genome):
(1) UDP <=> dUDP. Reaction R02018 (Ser39006_018725, Ser39006_018730), as in step 7 of module M00053.
(2) dUDP <=> dUTP. Reaction R02331 (Ser39006_009110), as in step 8 of module M00053.
(3) dUTP => dUMP. dUTP + H2O <=> dUMP + Diphosphate (R02100, EC 3.6.1.23). Catalysed by dUTP diphosphatase: Ser39006_001765.
(4) dUMP => dTMP. dUMP + 5,10-Methylenetetrahydrofolate <=> Dihydrofolate + dTMP (R02101, EC 2.1.1.45). Catalysed by thymidylate synthase: Ser39006_003910, Ser39006_019660.
(5) dTMP => dTDP. ATP + dTMP <=> ADP + dTDP (R02094, EC 2.7.4.9). Catalysed by dTMP kinase: Ser39006_011810.
(6) dTDP <=> dTTP. ATP + dTDP <=> ADP + dTTP (R02093, EC 2.7.4.6). Catalysed by nucleoside-diphosphate kinase: Ser39006_009110.

Guanine ribonucleotide biosynthesis, IMP => GDP,GTP (module M00050, complete in this genome):
(1) IMP => Xanthosine 5'-phosphate. IMP + NAD+ + H2O <=> Xanthosine 5'-phosphate + NADH + H+ (R01130, EC 1.1.1.205). Catalysed by IMP dehydrogenase: Ser39006_009175.
(2) Xanthosine 5'-phosphate => GMP. ATP + Xanthosine 5'-phosphate + Ammonia <=> AMP + Diphosphate + GMP (R01230, EC 6.3.5.2). Catalysed by GMP synthase (glutamine-hydrolysing): guaA (Ser39006_009180). Alternatively: ATP + Xanthosine 5'-phosphate + L-Glutamine + H2O <=> AMP + Diphosphate + GMP + L-Glutamate (R01231, EC 6.3.5.2). Catalysed by GMP synthase (glutamine-hydrolysing): guaA.
(3) GMP <=> GDP. ATP + GMP <=> ADP + GDP (R00332, EC 2.7.4.8). Catalysed by guanylate kinase: Ser39006_002120.
(4) GDP <=> GTP. ATP + GDP <=> ADP + GTP (R00330, EC 2.7.4.6). Catalysed by nucleoside-diphosphate kinase: Ser39006_009110.

Pyrimidine ribonucleotide biosynthesis, UMP => UDP/UTP,CDP/CTP (module M00052, complete in this genome):
(1) UMP <=> UDP. ATP + UMP <=> ADP + UDP (R00158, EC 2.7.4.22). Catalysed by uridylate kinase: Ser39006_019485.
(2) UDP <=> UTP. ATP + UDP <=> ADP + UTP (R00156, EC 2.7.4.6). Catalysed by nucleoside-diphosphate kinase: Ser39006_009110.
(3) UTP => CTP. ATP + UTP + Ammonia <=> ADP + Orthophosphate + CTP (R00571, EC 6.3.4.2). Catalysed by CTP synthase: pyrG (Ser39006_007265). Alternatively: ATP + UTP + L-Glutamine + H2O <=> ADP + Orthophosphate + CTP + L-Glutamate (R00573, EC 6.3.4.2). Catalysed by CTP synthase: pyrG.
(4) CTP <=> CDP. ATP + CDP <=> ADP + CTP (R00570, EC 2.7.4.6). Catalysed by nucleoside-diphosphate kinase: Ser39006_009110.

Adenine ribonucleotide biosynthesis, IMP => ADP,ATP (module M00049, complete in this genome):
(1) IMP => N6-(1,2-Dicarboxyethyl)-AMP. GTP + IMP + L-Aspartate <=> GDP + Orthophosphate + N6-(1,2-Dicarboxyethyl)-AMP (R01135, EC 6.3.4.4). Catalysed by adenylosuccinate synthase: Ser39006_005590.
(2) N6-(1,2-Dicarboxyethyl)-AMP => AMP. N6-(1,2-Dicarboxyethyl)-AMP <=> Fumarate + AMP (R01083, EC 4.3.2.2). Catalysed by adenylosuccinate lyase: Ser39006_014740.
(3) AMP <=> ADP. ATP + AMP <=> 2 ADP (R00127, EC 2.7.4.3). Catalysed by adenylate kinase: Ser39006_018795.
(4) ADP <=> ATP. ATP + NDP <=> ADP + Nucleoside triphosphate (R00331, EC 2.7.4.6). Catalysed by nucleoside-diphosphate kinase: Ser39006_009110.

Adenine ribonucleotide degradation, AMP => Urate (module M00958, partly present):
(1) AMP => IMP. Reaction R00181. No gene is listed for this step.
(2) IMP => Inosine. IMP + H2O <=> Inosine + Orthophosphate (R01126, EC 3.1.3.5, 3.1.3.-). Catalysed by 5'-nucleotidase: Ser39006_000135; GMP/IMP 5'-nucleotidase: Ser39006_000625.
(3) From the substrate of step 1: AMP => Adenosine. AMP + H2O <=> Adenosine + Orthophosphate (R00183, EC 3.1.3.5). Catalysed by 5'-nucleotidase: Ser39006_000135.
(4) Adenosine => Inosine. Adenosine + H2O <=> Inosine + Ammonia (R01560, EC 3.5.4.4). Catalysed by adenosine deaminase: Ser39006_013660; purine-nucleoside/S-methyl-5'-thioadenosine phosphorylase / adenosine deaminase: Ser39006_008430.
(5) Inosine <=> Hypoxanthine. Inosine + Orthophosphate <=> Hypoxanthine + alpha-D-Ribose 1-phosphate (R01863, EC 2.4.2.1). Catalysed by purine-nucleoside phosphorylase: deoD (Ser39006_021900); purine-nucleoside/S-methyl-5'-thioadenosine phosphorylase / adenosine deaminase: Ser39006_008430; purine/pyrimidine-nucleoside phosphorylase: Ser39006_019175.
(6) Hypoxanthine => Xanthine. Reaction R01768 or R01769. No gene is listed for this step.
(7) Xanthine => Urate. Reaction R02103 or R02107. No gene is listed for this step.

Guanine ribonucleotide degradation, GMP => Urate (module M00959, partly present):
(1) GMP => Guanosine. GMP + H2O <=> Guanosine + Orthophosphate (R01227, EC 3.1.3.5, 3.1.3.-). Catalysed by 5'-nucleotidase: Ser39006_000135; GMP/IMP 5'-nucleotidase: Ser39006_000625.
(2) Guanosine <=> Guanine. Guanosine + Orthophosphate <=> Guanine + alpha-D-Ribose 1-phosphate (R02147, EC 2.4.2.1). Catalysed by purine-nucleoside phosphorylase: deoD; purine-nucleoside/S-methyl-5'-thioadenosine phosphorylase / adenosine deaminase: Ser39006_008430; purine/pyrimidine-nucleoside phosphorylase: Ser39006_019175.
(3) Guanine => Xanthine. Guanine + H2O <=> Xanthine + Ammonia (R01676, EC 3.5.4.3). Catalysed by guanine deaminase: guaD (Ser39006_014985).
(4) Xanthine => Urate. Reaction R02103 or R02107. No gene is listed for this step.

Further reactions:
  AMP => Adenine. AMP + H2O <=> Adenine + D-Ribose 5-phosphate (R00182, EC 3.2.2.4). Catalysed by AMP nucleosidase: Ser39006_010885; pyrimidine/purine-5'-nucleotide nucleosidase: Ser39006_019540.
  Adenine <=> AMP. AMP + Diphosphate <=> Adenine + 5-Phospho-alpha-D-ribose 1-diphosphate (R00190, EC 2.4.2.7). Catalysed by adenine phosphoribosyltransferase: Ser39006_018820.
  Hypoxanthine => IMP. IMP + Diphosphate <=> Hypoxanthine + 5-Phospho-alpha-D-ribose 1-diphosphate (R01132, EC 2.4.2.8). Catalysed by hypoxanthine phosphoribosyltransferase: Ser39006_008590.
  GMP => IMP. IMP + Ammonia + NADP+ <=> GMP + NADPH + H+ (R01134, EC 1.7.1.7). Catalysed by GMP reductase: Ser39006_006235.
  dGTP => Deoxyguanosine. dGTP + H2O <=> Deoxyguanosine + Triphosphate (R01856, EC 3.1.5.1). Catalysed by dGTPase: Ser39006_008690.
  dGMP => Deoxyguanosine. dGMP + H2O <=> Deoxyguanosine + Orthophosphate (R01968, EC 3.1.3.5, 3.1.3.89). Catalysed by 5'-nucleotidase: Ser39006_000135; 5'-deoxynucleotidase: Ser39006_010435.
  Deoxyguanosine <=> Guanine. Deoxyguanosine + Orthophosphate <=> Guanine + 2-Deoxy-D-ribose 1-phosphate (R01969, EC 2.4.2.1). Catalysed by purine-nucleoside phosphorylase: deoD.
  Guanine => GMP. GMP + Diphosphate <=> Guanine + 5-Phospho-alpha-D-ribose 1-diphosphate (R01229, EC 2.4.2.22, 2.4.2.8). Catalysed by hypoxanthine phosphoribosyltransferase: Ser39006_008590; xanthine phosphoribosyltransferase: Ser39006_007660.
  dGMP <=> dGDP. ATP + dGMP <=> ADP + dGDP (R02090, EC 2.7.4.8). Catalysed by guanylate kinase: Ser39006_002120.
  CMP => Cytosine. CMP + H2O <=> Cytosine + D-Ribose 5-phosphate (R00510, EC 3.2.2.10). Catalysed by pyrimidine/purine-5'-nucleotide nucleosidase: Ser39006_019540.
  Cytosine => Uracil. Cytosine + H2O <=> Uracil + Ammonia (R00974, EC 3.5.4.1). Catalysed by cytosine/creatinine deaminase: Ser39006_006750, Ser39006_006970.
  Uracil => UMP. UMP + Diphosphate <=> Uracil + 5-Phospho-alpha-D-ribose 1-diphosphate (R00966, EC 2.4.2.9). Catalysed by uracil phosphoribosyltransferase: Ser39006_018570.
  UMP => Uridine. UMP + H2O <=> Uridine + Orthophosphate (R00963, EC 3.1.3.5). Catalysed by 5'-nucleotidase: Ser39006_000135.
  Uridine => UMP. ATP + Uridine <=> ADP + UMP (R00964, EC 2.7.1.48). Catalysed by uridine kinase: Ser39006_017885.
  UMP => Uracil. UMP + H2O <=> Uracil + D-Ribose 5-phosphate (R12955, EC 3.2.2.10). Catalysed by pyrimidine/purine-5'-nucleotide nucleosidase: Ser39006_019540.
  Uridine => UMP. GTP + Uridine <=> GDP + UMP (R00968, EC 2.7.1.48). Catalysed by uridine kinase: Ser39006_017885.
  Uridine <=> Uracil. Uridine + Orthophosphate <=> Uracil + alpha-D-Ribose 1-phosphate (R01876, EC 2.4.2.2, 2.4.2.3). Catalysed by uridine phosphorylase: Ser39006_001960; purine/pyrimidine-nucleoside phosphorylase: Ser39006_019175.
  CMP => Cytidine. CMP + H2O <=> Cytidine + Orthophosphate (R00511, EC 3.1.3.5). Catalysed by 5'-nucleotidase: Ser39006_000135.
  Cytidine => CMP. ATP + Cytidine <=> ADP + CMP (R00513, EC 2.7.1.48). Catalysed by uridine kinase: Ser39006_017885.
  CMP <=> CDP. ATP + CMP <=> ADP + CDP (R00512, EC 2.7.4.25). Catalysed by CMP/dCMP kinase: Ser39006_015735.
  Cytidine => CMP. GTP + Cytidine <=> GDP + CMP (R00517, EC 2.7.1.48). Catalysed by uridine kinase: Ser39006_017885.
  Cytidine => Uridine. Cytidine + H2O <=> Uridine + Ammonia (R01878, EC 3.5.4.5). Catalysed by cytidine deaminase: Ser39006_011225.
  Cytidine <=> Cytosine. Cytidine + Orthophosphate <=> Cytosine + alpha-D-Ribose 1-phosphate (R02296, EC 2.4.2.2). Catalysed by purine/pyrimidine-nucleoside phosphorylase: Ser39006_019175.
  dUMP => dUDP. ATP + dUMP <=> ADP + dUDP (R02098, EC 2.7.4.9). Catalysed by dTMP kinase: Ser39006_011810.
  dUMP => Deoxyuridine. dUMP + H2O <=> Deoxyuridine + Orthophosphate (R02102, EC 3.1.3.5, 3.1.3.89). Catalysed by 5'-nucleotidase: Ser39006_000135; 5'-deoxynucleotidase: Ser39006_010435.
  dCMP => Deoxycytidine. dCMP + H2O <=> Deoxycytidine + Orthophosphate (R01664, EC 3.1.3.5, 3.1.3.89). Catalysed by 5'-nucleotidase: Ser39006_000135; 5'-deoxynucleotidase: Ser39006_010435.
  dCMP <=> dCDP. ATP + dCMP <=> ADP + dCDP (R01665, EC 2.7.4.25). Catalysed by CMP/dCMP kinase: Ser39006_015735.
  Deoxycytidine => Deoxyuridine. Deoxycytidine + H2O <=> Deoxyuridine + Ammonia (R02485, EC 3.5.4.5). Catalysed by cytidine deaminase: Ser39006_011225.
  dCTP => dUTP. dCTP + H2O <=> dUTP + Ammonia (R02325, EC 3.5.4.13). Catalysed by dCTP deaminase: Ser39006_017880.
  dTMP => Thymidine. dTMP + H2O <=> Thymidine + Orthophosphate (R01569, EC 3.1.3.5, 3.1.3.89). Catalysed by 5'-nucleotidase: Ser39006_000135; 5'-deoxynucleotidase: Ser39006_010435.
  dTMP => Thymine. dTMP + H2O <=> Thymine + 2-Deoxy-D-ribose 1-phosphate (R12956, EC 3.2.2.10). Catalysed by pyrimidine/purine-5'-nucleotide nucleosidase: Ser39006_019540.
  Thymidine <=> Thymine. Thymidine + Orthophosphate <=> Thymine + 2-Deoxy-D-ribose 1-phosphate (R01570, EC 2.4.2.2, 2.4.2.4). Catalysed by thymidine phosphorylase: deoA (Ser39006_021910); purine/pyrimidine-nucleoside phosphorylase: Ser39006_019175.
  dTTP => dTMP. dTTP + H2O <=> dTMP + Diphosphate (R11323, EC 3.6.1.9, 3.6.1.-). Catalysed by nucleoside triphosphate diphosphatase: Ser39006_007260; nucleoside triphosphate pyrophosphatase: Ser39006_000795.
  Adenosine <=> Adenine. Adenosine + Orthophosphate <=> Adenine + alpha-D-Ribose 1-phosphate (R01561, EC 2.4.2.1). Catalysed by purine-nucleoside phosphorylase: deoD; purine-nucleoside/S-methyl-5'-thioadenosine phosphorylase / adenosine deaminase: Ser39006_008430; purine/pyrimidine-nucleoside phosphorylase: Ser39006_019175.
  Xanthine => Xanthosine 5'-phosphate. Xanthosine 5'-phosphate + Diphosphate <=> Xanthine + 5-Phospho-alpha-D-ribose 1-diphosphate (R02142, EC 2.4.2.22, 2.4.2.8). Catalysed by hypoxanthine phosphoribosyltransferase: Ser39006_008590; xanthine phosphoribosyltransferase: Ser39006_007660.
  Xanthosine 5'-phosphate => Xanthosine. Xanthosine 5'-phosphate + H2O <=> Xanthosine + Orthophosphate (R02719, EC 3.1.3.5). Catalysed by 5'-nucleotidase: Ser39006_000135.
  Xanthosine <=> Xanthine. Xanthosine + Orthophosphate <=> Xanthine + alpha-D-Ribose 1-phosphate (R02297, EC 2.4.2.1). Catalysed by purine-nucleoside phosphorylase: deoD; purine/pyrimidine-nucleoside phosphorylase: Ser39006_019175.
  ATP => AMP. ATP + H2O <=> AMP + Diphosphate (R00087, EC 3.6.1.9). Catalysed by nucleoside triphosphate diphosphatase: Ser39006_007260.
  ATP => dATP. ATP + Formate <=> dATP + CO2 + H2O (R11634, EC 1.1.98.6). Catalysed by ribonucleoside-triphosphate reductase (formate): Ser39006_005105.
  GTP => GMP. GTP + H2O <=> GMP + Diphosphate (R00426, EC 3.6.1.9). Catalysed by nucleoside triphosphate diphosphatase: Ser39006_007260.
  GTP => dGTP. GTP + Formate <=> dGTP + CO2 + H2O (R11633, EC 1.1.98.6). Catalysed by ribonucleoside-triphosphate reductase (formate): Ser39006_005105.
  UTP => UMP. UTP + H2O <=> UMP + Diphosphate (R00662, EC 3.6.1.9, 3.6.1.-). Catalysed by nucleoside triphosphate diphosphatase: Ser39006_007260; nucleoside triphosphate pyrophosphatase: Ser39006_000795.
  UTP => dUTP. UTP + Formate <=> dUTP + CO2 + H2O (R11635, EC 1.1.98.6). Catalysed by ribonucleoside-triphosphate reductase (formate): Ser39006_005105.
  CTP => CMP. CTP + H2O <=> CMP + Diphosphate (R00515, EC 3.6.1.9, 3.6.1.-). Catalysed by nucleoside triphosphate diphosphatase: Ser39006_007260; nucleoside triphosphate pyrophosphatase: Ser39006_000795.
  CTP => dCTP. CTP + Formate <=> dCTP + CO2 + H2O (R11636, EC 1.1.98.6). Catalysed by ribonucleoside-triphosphate reductase (formate): Ser39006_005105.
  XTP => Xanthosine 5'-phosphate. XTP + H2O <=> Xanthosine 5'-phosphate + Diphosphate (R02720, EC 3.6.1.66). Catalysed by XTP/dITP diphosphohydrolase: rdgB (Ser39006_004000), rdgB (Ser39006_006940).
  dIDP <=> dITP. ATP + dIDP <=> ADP + dITP (R03530, EC 2.7.4.6). Catalysed by nucleoside-diphosphate kinase: Ser39006_009110.
  dITP => 2'-Deoxyinosine 5'-phosphate. dITP + H2O <=> 2'-Deoxyinosine 5'-phosphate + Diphosphate (R03531, EC 3.6.1.66). Catalysed by XTP/dITP diphosphohydrolase: rdgB.
  2'-Deoxyinosine 5'-phosphate => Deoxyinosine. 2'-Deoxyinosine 5'-phosphate + H2O <=> Deoxyinosine + Orthophosphate (R12958, EC 3.1.3.5, 3.1.3.89). Catalysed by 5'-nucleotidase: Ser39006_000135; 5'-deoxynucleotidase: Ser39006_010435.
  Deoxyinosine <=> Hypoxanthine. Deoxyinosine + Orthophosphate <=> Hypoxanthine + 2-Deoxy-D-ribose 1-phosphate (R02748, EC 2.4.2.1). Catalysed by purine-nucleoside phosphorylase: deoD.
  XTP => XDP. XTP + H2O <=> XDP + Orthophosphate (R12589, EC 3.6.1.73). Catalysed by inosine/xanthosine triphosphatase: yjjX (Ser39006_005770).
  ITP => IDP. ITP + H2O <=> IDP + Orthophosphate (R00719, EC 3.6.1.73). Catalysed by inosine/xanthosine triphosphatase: yjjX.
  IDP <=> ITP. ATP + IDP <=> ADP + ITP (R00722, EC 2.7.4.6). Catalysed by nucleoside-diphosphate kinase: Ser39006_009110.
  dAMP <=> dADP. ATP + dAMP <=> ADP + dADP (R01547, EC 2.7.4.3). Catalysed by adenylate kinase: Ser39006_018795.
  dAMP => Deoxyadenosine. dAMP + H2O <=> Deoxyadenosine + Orthophosphate (R02088, EC 3.1.3.5, 3.1.3.89). Catalysed by 5'-nucleotidase: Ser39006_000135; 5'-deoxynucleotidase: Ser39006_010435.
  Deoxyadenosine => Deoxyinosine. Deoxyadenosine + H2O <=> Deoxyinosine + Ammonia (R02556, EC 3.5.4.4). Catalysed by adenosine deaminase: Ser39006_013660.
  Deoxyadenosine <=> Adenine. Deoxyadenosine + Orthophosphate <=> Adenine + 2-Deoxy-D-ribose 1-phosphate (R02557, EC 2.4.2.1). Catalysed by purine-nucleoside phosphorylase: deoD.

Modules complete in this genome:
  Adenine ribonucleotide biosynthesis, IMP => ADP,ATP (M00049)
  Guanine ribonucleotide biosynthesis, IMP => GDP,GTP (M00050)
  Pyrimidine ribonucleotide biosynthesis, UMP => UDP/UTP,CDP/CTP (M00052)
  Deoxyribonucleotide biosynthesis, ADP/GDP/CDP/UDP => dATP/dGTP/dCTP/dUTP (M00053)
  Pyrimidine deoxyribonucleotide biosynthesis, UDP => dTTP (M00938)
